Pathway: ABC transporters - Yersinia pseudotuberculosis MD67
KEGG pathway ypu02010
Organism: Yersinia pseudotuberculosis MD67 (Prokaryotes > Bacteria > Enterobacteria > Yersinia)
Derived from the reference map by orthology, which does not show that the pathway is active here.
Class: Environmental Information Processing > Membrane transport

## Interactions and regulation (reference wiring, genes placed by orthology)
* Sulfate/Thiosulfate is linked to the complex of cysA + cysW + cysT + BZ21_2040 [cysP] (relation type not given).
* Orthophosphate is linked to the complex of pstB + pstA + pstC/BZ21_2105 [pstC] + pstS (relation type not given).
* L-Lysine/L-Arginine/L-Ornithine is linked to the complex of BZ21_1904 [hisQ] + hisM + BZ21_1902 [hisP] (relation type not given).
* L-Glutamine is linked to the complex of BZ21_1847 [glnQ] + BZ21_1846 [glnP] + BZ21_1845 [glnH] (relation type not given).
* Orthophosphoric monoester is linked to the complex of phnC + phnE + phnD (relation type not given).
* L-Histidine is linked to the complex of BZ21_1902 [hisP] + BZ21_1904 [hisQ] + hisM (relation type not given).
* Taurine is linked to the complex of BZ21_3053 [tauB] + BZ21_3052 [tauC] + tauA (relation type not given).
* Alkanesulfonate is linked to the complex of BZ21_2930 [ssuB] + BZ21_2931 [ssuC] + BZ21_2933 [ssuA] (relation type not given).
* L-Arginine is linked to the complex of artP + BZ21_652 [artQ] + BZ21_651 [artM] + BZ21_653 [artI] + artJ (relation type not given).
* L-Glutamate/L-Aspartate is linked to the complex of BZ21_355 [gltL] + BZ21_357 [gltJ] + BZ21_356 [gltK] + BZ21_358 [gltI] (relation type not given).
* Thiamine is linked to the complex of thiQ + thiP + thiB (relation type not given).
* Fe3+ is linked to the complex of BZ21_1981 [afuC]/BZ21_2075 [afuC] + BZ21_1980 [afuB]/BZ21_2076 [afuB] + yfuA/BZ21_2077 [afuA] (relation type not given).
* Molybdate is linked to the complex of BZ21_435 [modF] + modC + modB + modA/BZ21_3419 [modA] (relation type not given).
* L-Cystine is linked to the complex of BZ21_1073 [tcyC] + yecS + BZ21_1071 [tcyA] (relation type not given).
* Lipoprotein is linked to the complex of lolD + lolE/lolC (relation type not given).
* Putrescine is linked to the complex of BZ21_640 [potI] + BZ21_638 [potG] + potF + BZ21_639 [potH] (relation type not given).
* Lipopolysaccharide is linked to the complex of lptB + lptG + lptF (relation type not given).
* Heme is linked to the complex of ccmA + ccmB + ccmC (relation type not given).
* Maltose/Maltodextrin is linked to the complex of malK group (malK, BZ21_1186 [malK], BZ21_1818 [malK], BZ21_2419 [malK], BZ21_2766 [msmX], BZ21_3880 [msmX]) + BZ21_2969 [malG] + BZ21_2968 [malF] + malE (relation type not given).
* Betaine/Choline/L-Proline is linked to the complex of proV + BZ21_2266 [proW] + BZ21_2267 [proX] (relation type not given).
* Betaine/Choline/L-Proline is linked to the complex of BZ21_507 [opuA] + BZ21_506 [opuBD]/BZ21_508 [opuBD] + BZ21_505 [opuC] (relation type not given).
* Galactose oligosaccharide/Cyclomaltodextrin/Maltodextrin is linked to the complex of malK group + BZ21_2416 [ganQ] + BZ21_2417 [ganP] + BZ21_2418 [cycB] (relation type not given).
* L-Valine/L-Leucine/L-Isoleucine is linked to the complex of livF + BZ21_3586 [livG] + BZ21_3585 [livM] + livH + BZ21_3583 [livK] (relation type not given).
* Melibiose/Raffinose/Isomaltotriose is linked to BZ21_2766 [msmX]/BZ21_3880 [msmX] (relation type not given).
* Mannitol/D-Sorbitol is linked to malK group (relation type not given).
* D-Methionine is linked to the complex of metN/BZ21_625 [metN] + metI/BZ21_626 [metI] + metQ/BZ21_624 [metQ] (relation type not given).
* Urea is linked to the complex of urtE/BZ21_448 [urtE] + urtD + urtC + urtB + BZ21_497 [urtA] (relation type not given).
* Sucrose/Maltose/alpha,alpha-Trehalose is linked to BZ21_2766 [msmX]/BZ21_3880 [msmX] (relation type not given).
* Pectate/D-Galacturonate is linked to the complex of BZ21_1647 [togA] + BZ21_1646 [togN] + BZ21_1645 [togM] + BZ21_1648 [togB] (relation type not given).
* Oligopeptide is linked to the complex of BZ21_1390 [oppF] + BZ21_1389 [oppD] + oppC + oppB + oppA3/mppA (relation type not given).
* Dipeptide/Heme/5-Aminolevulinate is linked to the complex of BZ21_3193 [dppF] + BZ21_3194 [dppD] + BZ21_3195 [dppC] + BZ21_3196 [dppB] + BZ21_3197 [dppA] (relation type not given).
* alpha,alpha-Trehalose/Maltose is linked to BZ21_1186 [malK] group (malK, BZ21_1186 [malK], BZ21_1818 [malK], BZ21_2419 [malK]) (relation type not given).
* Cellobiose is linked to BZ21_2766 [msmX]/BZ21_3880 [msmX] (relation type not given).
* alpha-1,5-L-Arabinobiose/alpha-1,5-L-Arabinotriose/alpha-1,5-L-Arabinotetraose is linked to BZ21_2766 [msmX]/BZ21_3880 [msmX] (relation type not given).
* Chitobiose is linked to BZ21_2766 [msmX]/BZ21_3880 [msmX] (relation type not given).
* Phospholipid is linked to the complex of BZ21_2845 [mlaF] + BZ21_2844 [mlaE] + BZ21_2842 [mlaC] + mlaD + BZ21_2841 [mlaB] (relation type not given).
* Vitamin B12 is linked to the complex of BZ21_1619 [btuD] + BZ21_1621 [btuC] + BZ21_4130 [btuF] (relation type not given).
* Coelichelin/Fe-enterobactin is linked to the complex of BZ21_2640 [fepB]/BZ21_886 [fagD] + BZ21_885 [fepD] + BZ21_883 [fepC] + BZ21_884 [fepG] (relation type not given).
* Fe(III)hydroxamate is linked to the complex of BZ21_4124 [fhuD] + fhuB + fhuC (relation type not given).
* D-Glucose/D-Mannose is linked to BZ21_2766 [msmX]/BZ21_3880 [msmX] (relation type not given).
* Zinc cation is linked to the complex of BZ21_1322 [znuC] + BZ21_1321 [znuB] + BZ21_1323 [znuA] (relation type not given).
* Fe2+/Manganese is linked to the complex of BZ21_1635 [sitB] + BZ21_1637 [sitD] + BZ21_1636 [sitC] + BZ21_1634 [sitA] (relation type not given).
* L-Arabinose is linked to the complex of BZ21_1456 [araG] + BZ21_1457 [araH] + BZ21_1455 [araF] (relation type not given).
* Methyl beta-D-galactoside is linked to the complex of BZ21_861 [mglA] + BZ21_862 [mglC] + mglB (relation type not given).
* D-Xylose is linked to the complex of ccmA + BZ21_3245 [xylH] + xylF (relation type not given).
* AI-2/D-Ribose/D-Xylose is linked to the complex of BZ21_1833 [rbsA]/BZ21_2515 [rbsA]/BZ21_3144 [rbsA] + BZ21_1832 [rbsC]/BZ21_2514 [rbsC]/BZ21_3143 [rbsC] + BZ21_1834 [rbsB]/BZ21_2516 [rbsB]/BZ21_3142 [rbsB] (relation type not given).
* D-Galactofuranose is linked to the complex of ytfQ + ccmA + BZ21_3478 [ytfT]/BZ21_3480 [ytfT] (relation type not given).
* Erythritol is linked to the complex of ccmA + BZ21_1486 [eryF]/BZ21_18 [eryF] + BZ21_1485 [eryG]/BZ21_15 [eryG] (relation type not given).
* Xylitol is linked to the complex of BZ21_2420 [xltA] + BZ21_2421 [xltB] + BZ21_2422 [xltC] (relation type not given).
* AI-2 is linked to the complex of ccmA + BZ21_3930 [lsrD] + BZ21_3931 [lsrC] + lsrB (relation type not given).
* sn-Glycerol 3-phosphate is linked to the complex of ugpC + BZ21_3597 [ugpE] + BZ21_3596 [ugpA] + BZ21_3595 [ugpB] (relation type not given).
* myo-Inositol is linked to the complex of BZ21_325 [iatA] + BZ21_326 [iatP] + BZ21_324 [ibpA] (relation type not given).

## Genes
* BZ21_2040: sulfate ABC transporter, sulfate-binding family protein [K02048]
* sbp (BZ21_3418): sulfate-binding protein [K23163]
* cysT (BZ21_2039): sulfate ABC transporter, permease protein CysT [K02046]
* cysW (BZ21_2038): sulfate ABC transporter, permease protein CysW [K02047]
* cysA (BZ21_2037): sulfate ABC transporter, ATP-binding family protein [K02045; EC 7.3.2.3]
* tauA (BZ21_3054): taurine ABC transporter, periplasmic binding protein [K15551]
* BZ21_3052: binding--dependent transport system inner membrane component family protein [K15552]
* BZ21_3053: ABC transporter family protein [K10831; EC 7.6.2.7]
* BZ21_2933: putative aliphatic sulfonates-binding protein [K15553]
* BZ21_2931: binding--dependent transport system inner membrane component family protein [K15554]
* BZ21_2930: ABC transporter family protein [K15555; EC 7.6.2.14]
* BZ21_3419: bacterial extracellular solute-binding family protein [K02020]
* modA (BZ21_438): molybdate ABC transporter, periplasmic molybdate-binding protein [K02020]
* modB (BZ21_439): molybdate ABC transporter, permease protein [K02018]
* modC (BZ21_440): molybdate ABC transporter, ATP-binding protein [K02017; EC 7.3.2.5]
* BZ21_435: ABC transporter family protein [K05776]
* yfuA (BZ21_1979): yfuA [K02012]
* BZ21_2077: bacterial extracellular solute-binding family protein [K02012]
* BZ21_1980: binding--dependent transport system inner membrane component family protein [K02011]
* BZ21_2076: binding--dependent transport system inner membrane component family protein [K02011]
* BZ21_1981: ABC transporter family protein [K02010; EC 7.2.2.7]
* BZ21_2075: ABC transporter family protein [K02010; EC 7.2.2.7]
* thiB (BZ21_4045): thiamin/thiamine pyrophosphate ABC transporter, thiamin/thiamine pyrophospate-binding protein [K02064]
* thiP (BZ21_4044): thiamine/thiamine pyrophosphate ABC transporter, permease protein [K02063]
* thiQ (BZ21_4043): thiamine ABC transporter, ATP-binding protein [K02062; EC 7.6.2.15]
* potF (BZ21_637): putrescine-binding periplasmic protein [K11073]
* BZ21_640: binding--dependent transport system inner membrane component family protein [K11074]
* BZ21_639: binding--dependent transport system inner membrane component family protein [K11075]
* BZ21_638: polyamine ABC transporter, ATP-binding family protein [K11076; EC 7.6.2.16]
* BZ21_2267: substrate binding domain of ABC-type glycine betaine transport system family protein [K02002]
* BZ21_2266: binding--dependent transport system inner membrane component family protein [K02001]
* proV (BZ21_2265): glycine betaine/L-proline transport ATP binding subunit [K02000; EC 7.6.2.9]
* BZ21_505: substrate binding domain of ABC-type glycine betaine transport system family protein [K05845]
* BZ21_506: binding--dependent transport system inner membrane component family protein [K05846]
* BZ21_508: binding--dependent transport system inner membrane component family protein [K05846]
* BZ21_507: ABC transporter family protein [K05847; EC 7.6.2.9]
* malE (BZ21_2967): maltose-binding periplasmic protein [K10108]
* BZ21_2968: binding--dependent transport system inner membrane component family protein [K10109]
* BZ21_2969: binding--dependent transport system inner membrane component family protein [K10110]
* BZ21_1186: ABC transporter family protein [K10111; EC 7.5.2.-]
* BZ21_1818: ABC transporter family protein [K10111; EC 7.5.2.-]
* BZ21_2419: ABC transporter family protein [K10111; EC 7.5.2.-]
* malK (BZ21_2965): maltose/maltodextrin import ATP-binding protein MalK [K10111; EC 7.5.2.-]
* BZ21_2766: ABC transporter family protein [K10112; EC 7.5.2.-]
* BZ21_3880: ABC transporter family protein [K10112; EC 7.5.2.-]
* BZ21_2418: bacterial extracellular solute-binding family protein [K15770]
* BZ21_2417: binding--dependent transport system inner membrane component family protein [K15771]
* BZ21_2416: binding--dependent transport system inner membrane component family protein [K15772]
* BZ21_1648: bacterial extracellular solute-binding family protein [K10192]
* BZ21_1645: binding--dependent transport system inner membrane component family protein [K10193]
* BZ21_1646: binding--dependent transport system inner membrane component family protein [K10194]
* BZ21_1647: ABC transporter family protein [K10195]
* BZ21_2842: putative phospholipid-binding protein mlaC [K07323]
* mlaD (BZ21_2843): outer membrane lipid asymmetry maintenance protein MlaD [K02067]
* BZ21_2844: putative phospholipid ABC transporter permease protein mlaE [K02066]
* BZ21_2841: STAS domain protein [K07122]
* BZ21_2845: ABC transporter family protein [K02065]
* BZ21_1834: periplasmic binding domain protein [K10439]
* BZ21_2516: periplasmic binding domain protein [K10439]
* BZ21_3142: periplasmic binding domain protein [K10439]
* BZ21_1832: branched-chain amino acid transport system / permease component family protein [K10440]
* BZ21_2514: branched-chain amino acid transport system / permease component family protein [K10440]
* BZ21_3143: branched-chain amino acid transport system / permease component family protein [K10440]
* BZ21_1833: ABC transporter family protein [K10441; EC 7.5.2.7]
* BZ21_2515: ABC transporter family protein [K10441; EC 7.5.2.7]
* BZ21_3144: ABC transporter family protein [K10441; EC 7.5.2.7]
* BZ21_3346: rbsD / FucU transport family protein [K06726; EC 5.4.99.62]
* BZ21_1455: periplasmic binding domain protein [K10537]
* BZ21_1457: branched-chain amino acid transport system / permease component family protein [K10538]
* BZ21_1456: ABC transporter family protein [K10539; EC 7.5.2.12]
* ytfQ (BZ21_3476): ABC transporter periplasmic-binding protein ytfQ [K23508]
* BZ21_3478: branched-chain amino acid transport system / permease component family protein [K23509]
* BZ21_3480: branched-chain amino acid transport system / permease component family protein [K23509]
* ccmA (BZ21_3477): heme ABC exporter, ATP-binding protein CcmA [K10820; EC 7.5.2.9]
* mglB (BZ21_860): D-galactose-binding periplasmic protein [K10540]
* BZ21_862: branched-chain amino acid transport system / permease component family protein [K10541]
* BZ21_861: ABC transporter family protein [K10542; EC 7.5.2.11]
* xylF (BZ21_3247): D-xylose ABC transporter, D-xylose-binding protein [K10543]
* BZ21_3245: branched-chain amino acid transport system / permease component family protein [K10544]
* ccmA (BZ21_3246): heme ABC exporter, ATP-binding protein CcmA [K10545; EC 7.5.2.10]
* BZ21_1485: periplasmic binding domain protein [K17202]
* BZ21_15: periplasmic binding domain protein [K17202]
* BZ21_1486: branched-chain amino acid transport system / permease component family protein [K17203]
* BZ21_18: branched-chain amino acid transport system / permease component family protein [K17203]
* ccmA (BZ21_1487): heme ABC exporter, ATP-binding protein CcmA [K17204]
* ccmA (BZ21_17): heme ABC exporter, ATP-binding protein CcmA [K17204]
* BZ21_2422: periplasmic binding domain protein [K17205]
* BZ21_2421: branched-chain amino acid transport system / permease component family protein [K17206]
* BZ21_2420: ABC transporter family protein [K17207]
* BZ21_324: periplasmic binding domain protein [K17208]
* BZ21_326: branched-chain amino acid transport system / permease component family protein [K17209]
* BZ21_325: ABC transporter family protein [K17210]
* BZ21_3595: bacterial extracellular solute-binding family protein [K05813]
* BZ21_3596: binding--dependent transport system inner membrane component family protein [K05814]
* BZ21_3597: binding--dependent transport system inner membrane component family protein [K05815]
* ugpC (BZ21_3598): sn-glycerol-3-phosphate import ATP-binding protein UgpC [K05816; EC 7.6.2.10]
* pstS (BZ21_163): phosphate ABC transporter, phosphate-binding protein PstS [K02040]
* pstS (BZ21_3325): phosphate ABC transporter, phosphate-binding protein PstS [K02040]
* BZ21_2105: binding--dependent transport system inner membrane component family protein [K02037]
* pstC (BZ21_3324): phosphate ABC transporter, permease protein PstC [K02037]
* pstA (BZ21_2104): phosphate ABC transporter, permease protein PstA [K02038]
* pstA (BZ21_3323): phosphate ABC transporter, permease protein PstA [K02038]
* pstB (BZ21_2103): phosphate ABC transporter, ATP-binding protein [K02036; EC 7.3.2.1]
* pstB (BZ21_3322): phosphate ABC transporter, ATP-binding protein [K02036; EC 7.3.2.1]
* phnD (BZ21_493): phosphonate ABC transporter, periplasmic phosphonate binding protein [K02044]
* phnE (BZ21_494): phosphonate ABC transporter, permease protein PhnE [K02042]
* phnE (BZ21_495): phosphonate ABC transporter, permease protein PhnE [K02042]
* phnC (BZ21_492): phosphonate ABC transporter, ATP-binding protein [K02041; EC 7.3.2.2]
* hisM (BZ21_1903): histidine transport system permease protein hisM [K10015]
* BZ21_1904: amino ABC transporter, permease, 3-TM region, His/Glu/Gln/Arg/opine family domain protein [K10016]
* BZ21_1902: ABC transporter family protein [K10017; EC 7.4.2.1]
* BZ21_1845: bacterial extracellular solute-binding s, 3 family protein [K10036]
* BZ21_1846: amino ABC transporter, permease, 3-TM region, His/Glu/Gln/Arg/opine family domain protein [K10037]
* BZ21_1847: ABC transporter family protein [K10038; EC 7.4.2.1]
* artJ (BZ21_643): ABC transporter arginine-binding protein 1 [K09996]
* BZ21_653: lysine-arginine-ornithine-binding periplasmic family protein [K09997]
* BZ21_651: amino ABC transporter, permease, 3-TM region, His/Glu/Gln/Arg/opine family domain protein [K09998]
* BZ21_652: amino ABC transporter, permease, 3-TM region, His/Glu/Gln/Arg/opine family domain protein [K09999]
* artP (BZ21_654): arginine transport ATP-binding protein ArtP [K10000; EC 7.4.2.1]
* BZ21_358: bacterial extracellular solute-binding s, 3 family protein [K10001]
* BZ21_356: amino ABC transporter, permease, 3-TM region, His/Glu/Gln/Arg/opine family domain protein [K10002]
* BZ21_357: amino ABC transporter, permease, 3-TM region, His/Glu/Gln/Arg/opine family domain protein [K10003]
* BZ21_355: ABC transporter family protein [K10004; EC 7.4.2.1]
* BZ21_1071: bacterial extracellular solute-binding s, 3 family protein [K02424]
* yecS (BZ21_1072): inner membrane amino-acid ABC transporter permease protein yecS [K10009]
* BZ21_1073: ABC transporter family protein [K10010; EC 7.4.2.1]
* BZ21_3583: receptor ligand binding region family protein [K01999]
* livH (BZ21_3584): high-affinity branched-chain amino acid transport system permease protein livH [K01997]
* BZ21_3585: branched-chain amino acid transport system / permease component family protein [K01998]
* BZ21_3586: ABC transporter family protein [K01995]
* livF (BZ21_3587): high-affinity branched-chain amino acid transport ATP-binding protein LivF [K01996]
* metQ (BZ21_2288): D-methionine-binding lipoprotein metQ [K02073]
* BZ21_624: NLPA lipofamily protein [K02073]
* metI (BZ21_2287): D-methionine transport system permease protein metI [K02072]
* BZ21_626: binding--dependent transport system inner membrane component family protein [K02072]
* metN (BZ21_2286): D-methionine ABC transporter, ATP-binding protein [K02071]
* BZ21_625: ABC transporter family protein [K02071]
* BZ21_497: periplasmic binding domain protein [K11959]
* urtB (BZ21_498): urea ABC transporter, permease protein UrtB [K11960]
* urtC (BZ21_499): urea ABC transporter, permease protein UrtC [K11961]
* urtD (BZ21_500): urea ABC transporter, ATP-binding protein UrtD [K11962]
* BZ21_448: ABC transporter family protein [K11963]
* urtE (BZ21_501): urea ABC transporter, ATP-binding protein UrtE [K11963]
* oppA3 (BZ21_1386): periplasmic oligopeptide-binding protein [K15580]
* mppA (BZ21_1539): periplasmic murein peptide-binding protein [K15580]
* oppB (BZ21_1387): oligopeptide transport system permease protein oppB [K15581]
* oppC (BZ21_1388): oligopeptide transport system permease protein oppC [K15582]
* BZ21_1389: hypothetical protein [K15583]
* BZ21_1390: hypothetical protein [K10823]
* BZ21_3197: bacterial extracellular solute-binding s, 5 Middle family protein [K12368]
* BZ21_3196: binding--dependent transport system inner membrane component family protein [K12369]
* BZ21_3195: binding--dependent transport system inner membrane component family protein [K12370]
* BZ21_3194: hypothetical protein [K12371]
* BZ21_3193: hypothetical protein [K12372]
* BZ21_1553: bacterial extracellular solute-binding s, 5 Middle family protein [K19226]
* sapB (BZ21_1554): peptide transport system permease protein sapB [K19227]
* sapC (BZ21_1555): peptide transport system permease protein sapC [K19228]
* BZ21_1556: hypothetical protein [K19229]
* sapF (BZ21_1557): peptide transport system ATP-binding protein SapF [K19230]
* BZ21_581: bacterial extracellular solute-binding s, 5 Middle family protein [K13893]
* yejB (BZ21_580): inner membrane ABC transporter permease protein yejB [K13894]
* yejE (BZ21_579): inner membrane ABC transporter permease protein yejE [K13895]
* nikE (BZ21_578): nickel import ATP-binding protein NikE [K13896]
* BZ21_2640: periplasmic binding family protein [K23185]
* BZ21_886: periplasmic binding family protein [K25286]
* BZ21_885: fecCD transport family protein [K23186]
* BZ21_884: fecCD transport family protein [K23187]
* BZ21_883: ABC transporter family protein [K23188; EC 7.2.2.17, 7.2.2.-]
* BZ21_4124: periplasmic binding family protein [K23227]
* fhuB (BZ21_4125): iron(3+)-hydroxamate import system permease protein fhuB [K23228]
* fhuC (BZ21_4123): iron(3+)-hydroxamate import ATP-binding protein FhuC [K10829; EC 7.2.2.16]
* BZ21_4130: periplasmic binding family protein [K06858]
* BZ21_1621: fecCD transport family protein [K06073]
* BZ21_1619: ABC transporter family protein [K06074; EC 7.6.2.8]
* BZ21_1323: periplasmic solute binding family protein [K09815]
* BZ21_1321: ABC 3 transport family protein [K09816]
* BZ21_1322: ABC transporter family protein [K09817; EC 7.2.2.20]
* BZ21_1634: periplasmic solute binding family protein [K11604]
* BZ21_1636: ABC 3 transport family protein [K11605]
* BZ21_1637: ABC 3 transport family protein [K11606]
* BZ21_1635: ABC transporter family protein [K11607]
* lsrB (BZ21_3929): autoinducer 2-binding protein lsrB [K10555]
* BZ21_3931: branched-chain amino acid transport system / permease component family protein [K10556]
* BZ21_3930: branched-chain amino acid transport system / permease component family protein [K10557]
* ccmA (BZ21_3932): heme ABC exporter, ATP-binding protein CcmA [K10558]
* lolE (BZ21_1732): liporeleasing system, transmembrane protein LolE [K09808]
* lolC (BZ21_1734): lipo-releasing system transmembrane protein lolC [K09808]
* lolD (BZ21_1733): liporeleasing system, ATP-binding protein [K09810; EC 7.6.2.-]
* ccmD (BZ21_1942): heme exporter protein CcmD [K02196]
* ccmC (BZ21_1943): heme exporter CcmC family protein [K02195]
* ccmB (BZ21_1944): heme exporter protein CcmB [K02194]
* ccmA (BZ21_1945): heme ABC exporter, ATP-binding protein CcmA [K02193; EC 7.6.2.5]
* lptF (BZ21_3909): LPS export ABC transporter permease LptF [K07091]
* lptG (BZ21_3910): LPS export ABC transporter permease LptG [K11720]
* lptB (BZ21_2851): LPS export ABC transporter ATP-binding protein [K06861; EC 7.5.2.5]
* ftsX (BZ21_3580): putative protein insertion permease FtsX [K09811]
* ftsE (BZ21_3579): cell division ATP-binding protein FtsE [K09812]
* BZ21_2572: ABC transporter family protein [K14698; EC 7.-.-.-]
* BZ21_941: ABC transporter family protein [K14698; EC 7.-.-.-]
* BZ21_2571: ABC transporter family protein [K14699; EC 7.-.-.-]
* BZ21_942: ABC transporter family protein [K14699; EC 7.-.-.-]
* msbA (BZ21_698): lipid A export permease/ATP-binding protein MsbA [K11085; EC 7.5.2.6]
* BZ21_215: ABC transporter family protein [K18889]
* mdlB (BZ21_216): multidrug resistance-like ATP-binding protein MdlB [K18890]
* BZ21_3432: ABC transporter family protein [K13409]
* BZ21_332: ABC transporter family protein [K24821]
* BZ21_3457: type I secretion system ATPase family protein [K12536]
* cydC (BZ21_673): thiol reductant ABC exporter, CydC subunit [K16012]
* cydD (BZ21_674): thiol reductant ABC exporter, CydD subunit [K16013]
* BZ21_2026: ABC transporter family protein [K05685; EC 7.6.2.-]
* BZ21_667: ABC transporter family protein [K05685; EC 7.6.2.-]
